One subsystem of GCF_903181455.1 (pascalaldo/bigg_models_data), a genome-scale metabolic model of an organism or community that the file does not name: 13 reactions and 26 genes.
The model file names no subsystems; reactions are grouped by the subsystem or pathway that their identifiers have in BiGG, VMH, KEGG or MetaCyc, so a group may be only a fragment of its pathway.

1. Acetate kinase, EC 2.7.2.1, 2.7.2.15
   Acetate + ATP <-> Acetyl phosphate + ADP  (cytosol)
   Genes: CLOINNGCF_903181455_11685

2. Phosphotransacetylase, EC 2.3.1.8
   Acetyl-CoA + Phosphate <-> Acetyl phosphate + Coenzyme A  (cytosol)
   Genes: CLOINNGCF_903181455_04775

3. Lactate racemase, EC 5.1.2.1
   L-Lactate <-> D-Lactate  (cytosol)
   Genes: CLOINNGCF_903181455_00765

4. D-lactate dehydrogenase, EC 1.1.1.28
   D-Lactate + Nicotinamide adenine dinucleotide <-> H+ + Nicotinamide adenine dinucleotide - reduced + Pyruvate  (cytosol)
   Genes: CLOINNGCF_903181455_13115 or CLOINNGCF_903181455_19835

5. Pyruvate formate lyase, EC 2.3.1.54
   Coenzyme A + Pyruvate -> Acetyl-CoA + Formate  (cytosol)
   Genes: CLOINNGCF_903181455_09200 or CLOINNGCF_903181455_11205 or CLOINNGCF_903181455_11210 or (CLOINNGCF_903181455_06615 and CLOINNGCF_903181455_18070) or (CLOINNGCF_903181455_09195 and CLOINNGCF_903181455_18065) or (CLOINNGCF_903181455_09195 and CLOINNGCF_903181455_18185) or (CLOINNGCF_903181455_10305 and CLOINNGCF_903181455_10310)

6. Acetaldehyde dehydrogenase (acetylating), EC 1.2.1.10
   Acetaldehyde + Coenzyme A + Nicotinamide adenine dinucleotide <-> Acetyl-CoA + H+ + Nicotinamide adenine dinucleotide - reduced  (cytosol)
   Genes: CLOINNGCF_903181455_05310 or CLOINNGCF_903181455_08260

7. Sodium transport out via ABC system, EC 3.6.3.15, 3.6.3.7
   ATP [cytosol] + H2O [cytosol] + Sodium [cytosol] -> ADP [cytosol] + H+ [cytosol] + Sodium [extracellular space] + Phosphate [cytosol]
   Genes: CLOINNGCF_903181455_10790 or (CLOINNGCF_903181455_09315 and CLOINNGCF_903181455_09320 and CLOINNGCF_903181455_09325)

8. Oxaloacetate decarboxylase, EC 1.1.1.38, 1.1.1.40, 4.1.1.3
   H+ + Oxaloacetate -> CO2 + Pyruvate  (cytosol)
   Genes: CLOINNGCF_903181455_16245

9. PANO
   H2O + Methylglyoxal + Nicotinamide adenine dinucleotide -> 2 H+ + Nicotinamide adenine dinucleotide - reduced + Pyruvate  (cytosol)
   Genes: CLOINNGCF_903181455_15830

10. Alcohol dehydrogenase  reverse rxn  acetaldehyde   ethanol, EC 1.1.1.1, 1.1.1.71
   Acetaldehyde + H+ + Nicotinamide adenine dinucleotide - reduced <-> Ethanol + Nicotinamide adenine dinucleotide  (cytosol)
   Genes: CLOINNGCF_903181455_05310

11. Alcohol dehydrogenase (ethanol), EC 1.1.1.1, 1.1.1.71
   Ethanol + Nicotinamide adenine dinucleotide <-> Acetaldehyde + H+ + Nicotinamide adenine dinucleotide - reduced  (cytosol)
   Genes: CLOINNGCF_903181455_08260

12. MLG
   Reduced glutathione + H+ + Methylglyoxal -> S-lactoyl-glutathione  (cytosol)
   Genes: CLOINNGCF_903181455_02730 or CLOINNGCF_903181455_15155

13. SLGH
   H2O + S-lactoyl-glutathione -> Reduced glutathione + 2 H+ + D-Lactate  (cytosol)
   Genes: CLOINNGCF_903181455_12290

Genes: CLOINNGCF_903181455_05310, CLOINNGCF_903181455_08260, CLOINNGCF_903181455_11685, CLOINNGCF_903181455_13115, CLOINNGCF_903181455_19835, CLOINNGCF_903181455_00765, CLOINNGCF_903181455_02730, CLOINNGCF_903181455_15155, CLOINNGCF_903181455_10790, CLOINNGCF_903181455_09315, CLOINNGCF_903181455_09320, CLOINNGCF_903181455_09325, CLOINNGCF_903181455_16245, CLOINNGCF_903181455_15830, CLOINNGCF_903181455_09200, CLOINNGCF_903181455_11205, CLOINNGCF_903181455_11210, CLOINNGCF_903181455_06615, CLOINNGCF_903181455_18070, CLOINNGCF_903181455_09195, CLOINNGCF_903181455_18065, CLOINNGCF_903181455_18185, CLOINNGCF_903181455_10305, CLOINNGCF_903181455_10310, CLOINNGCF_903181455_04775, CLOINNGCF_903181455_12290

Subsystem: Pyruvate metabolism